# Cardiolipin Biosynthesis CL(8:0/14:0/i-16:0/i-24:0) (SMP0230434)

Organism: Homo sapiens
Category: Metabolite Pathway / Metabolic

## Reactions among these elements
1. Dihydroxyacetone phosphate + NADH => Glycerol 3-phosphate + NAD; enzyme: Glycerol-3-phosphate dehydrogenase [NAD(+)], cytoplasmic (GPD1)
2. Octanoyl-CoA + Glycerol 3-phosphate => Coenzyme A + LysoPA(8:0/0:0); enzyme: Glycerol-3-phosphate acyltransferase (GPAM)
3. LysoPA(8:0/0:0) + Tetradecanoyl-CoA  => Coenzyme A + PA(8:0/14:0); enzyme: 1-Acyl-sn-glycerol-3-phosphate acyltransferase epsilon

## Proteins
Glycerol-3-phosphate dehydrogenase [NAD(+)], cytoplasmic (GPD1, P21695); 1-Acyl-sn-glycerol-3-phosphate acyltransferase epsilon (AGPAT5, Q9NUQ2); Phosphatidate cytidylyltransferase 2 (CDS2, O95674); CDP-diacylglycerol--glycerol-3-phosphate 3-phosphatidyltransferase, mitochondrial (PGS1, Q32NB8); Phosphatidylglycerophosphatase and protein-tyrosine phosphatase 1 (PTPMT1, Q8WUK0); Cardiolipin synthase (CRLS1, Q9UJA2); Glycerol-3-phosphate acyltransferase

## Genes in the diagram
GPAM

## Metabolites
CDP-DG(i-16:0/i-24:0); Coenzyme A; Cytidine monophosphate; Cytidine triphosphate; Dihydroxyacetone phosphate; Glycerol 3-phosphate; Hydrogen Ion; LysoPA(8:0/0:0); NAD; NADH; Octanoyl-CoA; PA(8:0/14:0); PG(16:0/16:0); Phosphate; Pyrophosphate; Tetradecanoyl-CoA ; Water

## Summary
Cardiolipin (CL) is an important component of the inner mitochondrial membrane where it constitutes about 20% of the total lipid composition. It is essential for the optimal function of numerous enzymes that are involved in mitochondrial energy metabolism (Wikipedia). Cardiolipin biosynthesis occurs mainly in the mitochondria, but there also exists an alternative synthesis route for CDP-diacylglycerol that takes place in the endoplasmic reticulum. This second route may supplement this pathway. All membrane-localized enzymes are coloured dark green in the image. First, dihydroxyacetone phosphate (or glycerone phosphate) from glycolysis is used by the cytosolic enzyme glycerol-3-phosphate dehydrogenase [NAD(+)] to synthesize sn-glycerol 3-phosphate. Second, the mitochondrial outer membrane enzyme glycerol-3-phosphate acyltransferase esterifies an acyl-group to the sn-1 position of sn-glycerol 3-phosphate to form 1-acyl-sn-glycerol 3-phosphate (lysophosphatidic acid or LPA). Third, the enzyme 1-acyl-sn-glycerol-3-phosphate acyltransferase converts LPA into phosphatidic acid (PA or 1,2-diacyl-sn-glycerol 3-phosphate) by esterifying an acyl-group to the sn-2 position of the glycerol backbone. PA is then transferred to the inner mitochondrial membrane to continue cardiolipin synthesis. Fourth, magnesium-dependent phosphatidate cytidylyltransferase catalyzes the conversion of PA into CDP-diacylglycerol. Fifth, CDP-diacylglycerol--glycerol-3-phosphate 3-phosphatidyltransferase synthesizes phosphatidylglycerophosphate (PGP). Sixth, phosphatidylglycerophosphatase and protein-tyrosine phosphatase dephosphorylates PGP to form phosphatidylglycerol (PG). Last, cardiolipin synthase catalyzes the synthesis of cardiolipin by transferring a phosphatidyl group from a second CDP-diacylglycerol to PG. It requires a divalent metal cation cofactor.

## References
PMID 16678169, PMID 21173190, PMID 22409430, PMID 18238778, PMID 16460752, PMID 24549054, PMID 7772607, PMID 14702039, PMID 17974005